Cardiolipin Biosynthesis CL(22:5(7Z,10Z,13Z,16Z,19Z)/20:2(11Z,14Z)/20:2(11Z,14Z)/14:0) (SMP0330714)

Organism: Mus musculus
Category: Metabolite Pathway / Metabolic

Description
Cardiolipin (CL) is an important component of the inner mitochondrial membrane where it constitutes about 20% of the total lipid composition. It is essential for the optimal function of numerous enzymes that are involved in mitochondrial energy metabolism (Wikipedia). Cardiolipin biosynthesis occurs mainly in the mitochondria, but there also exists an alternative synthesis route for CDP-diacylglycerol that takes place in the endoplasmic reticulum. This second route may supplement this pathway. All membrane-localized enzymes are coloured dark green in the image. First, dihydroxyacetone phosphate (or glycerone phosphate) from glycolysis is used by the cytosolic enzyme glycerol-3-phosphate dehydrogenase [NAD(+)] to synthesize sn-glycerol 3-phosphate. Second, the mitochondrial outer membrane enzyme glycerol-3-phosphate acyltransferase esterifies an acyl-group to the sn-1 position of sn-glycerol 3-phosphate to form 1-acyl-sn-glycerol 3-phosphate (lysophosphatidic acid or LPA). Third, the enzyme 1-acyl-sn-glycerol-3-phosphate acyltransferase converts LPA into phosphatidic acid (PA or 1,2-diacyl-sn-glycerol 3-phosphate) by esterifying an acyl-group to the sn-2 position of the glycerol backbone. PA is then transferred to the inner mitochondrial membrane to continue cardiolipin synthesis. Fourth, magnesium-dependent phosphatidate cytidylyltransferase catalyzes the conversion of PA into CDP-diacylglycerol. Fifth, CDP-diacylglycerol--glycerol-3-phosphate 3-phosphatidyltransferase synthesizes phosphatidylglycerophosphate (PGP). Sixth, phosphatidylglycerophosphatase and protein-tyrosine phosphatase dephosphorylates PGP to form phosphatidylglycerol (PG). Last, cardiolipin synthase catalyzes the synthesis of cardiolipin by transferring a phosphatidyl group from a second CDP-diacylglycerol to PG. It requires a divalent metal cation cofactor.

References
PMID 3027100, PMID 3755721, PMID 3015943, PMID 1721057, PMID 16682971, PMID 16141072